Reactions with no subsystem in Escherichia coli (strain ATCC 55124 / KO11) (part 1 of 6)
Subsystem of Path2Models BMID000000141052, a genome-scale metabolic model of Escherichia coli (strain ATCC 55124 / KO11). It holds 899 reactions and 705 genes.

1. R07462 (MNXR17316_i), EC 2.7.7.73
   C15814 <=> C15815  (intracellular)
   Genes: EKO11_4329

2. R07465 (MNXR17319_i)
   2-iminoacetate + C15815 + L-tyrosine zwitterion <=> 4-methyl-5-(2-phosphonatooxyethyl)thiazole(2-)  (intracellular)
   Genes: EKO11_4331

3. R07464 (MNXR17318_i)
   4-methyl-5-(2-phosphonatooxyethyl)thiazole(2-) <=> C15815 + 1-deoxy-D-xylulose 5-phosphate(2-) + L-tyrosine zwitterion  (intracellular)
   Genes: EKO11_4331 or EKO11_4332

4. MNXR24802_i, EC 2.8.1.10
   2-iminoacetate + 1-deoxy-D-xylulose 5-phosphate(2-) + a thiocarboxy-adenylated-[ThiS-Protein] <=> a ThiS sulfur-carrier protein + 2 H2O + (R,Z)- 2-(2-carboxy-4-methylthiazol-5(2H)-ylidene)ethyl phosphate  (intracellular)

5. MNXR24017_i, EC 2.7.7.73
   diphosphate(3-) + a carboxy-adenylated-[ThiS sulfur-carrier protein] <=> a ThiS sulfur-carrier protein + ATP  (intracellular)

6. MNXR62641_i, EC 2.5.1.3
   2 H(+) + 2-Methyl-4-amino-5-hydroxymethylpyrimidine diphosphate + (R,Z)- 2-(2-carboxy-4-methylthiazol-5(2H)-ylidene)ethyl phosphate <=> diphosphate(3-) + CO(2) + thiamine(1+) monophosphate(2-)  (intracellular)
   Genes: MetaCyc_GI1Q_4415_MONOMER

7. pyruvate:NAD+ 2-oxidoreductase (CoA-acetylating) (MNXR4132_i), EC 1.2.1.-, 1.2.1.51, 1.2.4.1, 1.8.1.4, 2.3.1.12
   CoA + pyruvate + NAD(+) <=> NADH(2-) + CO(2) + acetyl-CoA(4-)  (intracellular)
   Genes: EKO11_0603 or EKO11_2934 or EKO11_3062 or EKO11_3800 or EKO11_3801 or EKO11_3802 or EKO11_4361 or MetaCyc_GI1Q_3876_MONOMER

8. Acetyl-CoA:carbon-dioxide ligase (ADP-forming) (MNXR48676_i), EC 6.4.1.2
   acetyl-CoA(4-) + Carboxybiotin-carboxyl-carrier protein <=> malonyl-CoA(5-) + Holo-[carboxylase]  (intracellular)
   Genes: EKO11_0469 or EKO11_0470 or EKO11_1449 or EKO11_3733

9. biotin-carboxyl-carrier-protein:carbon-dioxide ligase (ADP-forming) (MNXR48675_i), EC 6.3.4.14
   ATP + bicarbonate + Holo-[carboxylase] <=> Carboxybiotin-carboxyl-carrier protein + ADP + phosphate  (intracellular)
   Genes: EKO11_0469 or EKO11_0470 or EKO11_1449 or EKO11_3733

10. MNXR62625_i, EC 2.3.1.9
   CoA + β-ketovaleryl-CoA <=> acetyl-CoA(4-) + propanoyl-CoA  (intracellular)
   Genes: MetaCyc_GI1Q_912_MONOMER

11. MNXR62028_i, EC 2.3.1.9
   CoA + 2-methylacetoacetyl-CoA(4-) <=> acetyl-CoA(4-) + propanoyl-CoA  (intracellular)
   Genes: MetaCyc_GI1Q_912_MONOMER

12. MNXR62675_i, EC 1.2.1.-
   H(+) + NADH(2-) + propanoyl-CoA <=> CoA + NAD(+) + propanal  (intracellular)
   Genes: MetaCyc_GI1Q_1309_MONOMER

13. 2-Oxoglutarate dehydrogenase complex (MNXR595_i), EC 1.2.1.52, 1.2.4.2, 1.8.1.4, 2.3.1.61
   CoA + 2-oxoglutarate + NAD(+) <=> NADH(2-) + CO(2) + succinyl-CoA(5-)  (intracellular)
   Genes: EKO11_3153 or EKO11_3154 or EKO11_3800

14. 2-oxoglutarate:[dihydrolipoyllysine-residue succinyltransferase]-lipoyllysine 2-oxidoreductase (decarboxylating, acceptor-succinylating) (MNXR48458_i), EC 1.2.4.2
   2 H(+) + 2-oxoglutarate + Enzyme N6-(lipoyl)lysine <=> CO(2) + [Dihydrolipoyllysine-residue succinyltransferase] S-succinyldihydrolipoyllysine  (intracellular)
   Genes: EKO11_3153 or EKO11_3154 or EKO11_3800

15. R09094 (MNXR55423_i)
   H(+) + formate <=> CO(2) + H2  (intracellular)
   Genes: EKO11_2344 or EKO11_2345 or EKO11_2346 or EKO11_4240 or EKO11_4462 or EKO11_4463 or EKO11_4464 or EKO11_4465 or MetaCyc_GI1Q_1069_MONOMER

16. RXN-13158.c (MNXR5662_i), EC 1.1.1.85
   NAD(+) + (2R,3S)-3-isopropylmalate(2-) <=> NADH(2-) + CO(2) + 4-methyl-2-oxopentanoate  (intracellular)
   Genes: EKO11_3840 or MetaCyc_GI1Q_3915_MONOMER

17. MNXR20389_i, EC 1.4.4.2
   glycine + a [glycine-cleavage complex H protein] N6-lipoyl-L-lysine <=> a [glycine-cleavage complex H protein] N6-aminomethyldihydrolipoyl-L-lysine + CO(2)  (intracellular)

18. MNXR20390_i, EC 2.1.2.10
   a [glycine-cleavage complex H protein] N6-aminomethyldihydrolipoyl-L-lysine + (6S)-5,6,7,8-tetrahydrofolate <=> a [glycine-cleavage complex H protein] N6-dihydrolipoyl-L-lysine + NH4(+) + (6R)-5,10-methylenetetrahydrofolate  (intracellular)
   Genes: MetaCyc_GI1Q_841_MONOMER

19. MNXR23378_i, EC 1.8.1.4
   H(+) + NADH(2-) + a [glycine-cleavage complex H protein] N6-lipoyl-L-lysine <=> a [glycine-cleavage complex H protein] N6-dihydrolipoyl-L-lysine + NAD(+)  (intracellular)
   Genes: MetaCyc_GI1Q_3875_MONOMER

20. L-Histidinol:NAD+ oxidoreductase (MNXR2968_i), EC 1.1.1.23
   3 H(+) + 2 NADH(2-) + L-histidine zwitterion <=> L-histidinol(1+) + H2O + 2 NAD(+)  (intracellular)
   Genes: EKO11_1774 or MetaCyc_GI1Q_1808_MONOMER

21. MNXR63912_i, EC 1.6.5.3, 1.6.5.9
   H(+) + NADH(2-) + L-glutamine residue <=> an ubiquinol + NAD(+)  (intracellular)
   Genes: MetaCyc_GI1Q_1512_MONOMER or MetaCyc_GI1Q_1514_MONOMER or MetaCyc_GI1Q_1520_MONOMER

22. MNXR64189_i, EC 1.3.5.1
   succinate(2-) + L-glutamine residue <=> an ubiquinol + fumarate(2-)  (intracellular)
   Genes: MetaCyc_GI1Q_3213_MONOMER or MetaCyc_GI1Q_3215_MONOMER

23. MNXR63948_i, EC 1.3.5.2, 1.3.99.11
   (S)-dihydroorotate + L-glutamine residue <=> an ubiquinol + orotate  (intracellular)
   Genes: MetaCyc_GI1Q_2935_MONOMER

24. MNXR61470_i, EC 1.5.5.1
   a reduced electron-transfer flavoprotein + L-glutamine residue <=> an ubiquinol + an oxidized electron-transfer flavoprotein  (intracellular)
   Genes: MetaCyc_GI1Q_2118_MONOMER

25. MNXR61449_i, EC 1.10.2.2
   2 a reduced c-type cytochrome + L-glutamine residue <=> an ubiquinol + 2 ferricytochrome c  (intracellular)

26. MNXR61961_i, EC 1.1.5.2
   beta-D-glucose + L-glutamine residue <=> an ubiquinol + D-glucono-1,5-lactone  (intracellular)
   Genes: MetaCyc_GI1Q_3867_MONOMER

27. MNXR21696_i, EC 2.1.1.64
   H(+) + an ubiquinol + S-adenosyl-L-homocysteine <=> S-adenosyl-L-methionine + a demethylated ubiquinol  (intracellular)
   Genes: MetaCyc_GI1Q_1563_MONOMER

28. MNXR63990_i, EC 2.8.1.8
   2 5'-deoxyadenosine + 2 L-methionine zwitterion + a [lipoyl-carrier protein] N6-lipoyl-L-lysine <=> 2 S-adenosyl-L-methionine + a [lipoyl-carrier protein] N6-octanoyl-L-lysine + 2 hydrogen sulfide  (intracellular)
   Genes: MetaCyc_GI1Q_3302_MONOMER

29. MNXR63989_i, EC 2.3.1.181
   an octanoyl-[acp] + lipoylprotein <=> a [lipoyl-carrier protein] N6-octanoyl-L-lysine + holo-[acyl-carrier protein]  (intracellular)
   Genes: MetaCyc_GI1Q_3300_MONOMER

30. MNXR62756_i, EC 2.3.1.-
   a [glycine-cleavage complex H protein] N6-octanoyl-L-lysine + lipoylprotein <=> a [lipoyl-carrier protein] N6-octanoyl-L-lysine + glycine cleavage system lipoyl carrier  (intracellular)

31. MNXR63877_i
   ATP + octanoate + lipoylprotein <=> diphosphate(3-) + AMP + a [lipoyl-carrier protein] N6-octanoyl-L-lysine  (intracellular)

32. MNXR63935_i, EC 2.5.1.75
   Dimethylallyl diphosphate + polynucleotide <=> diphosphate(3-) + a tRNA containing N6-dimethylallyladenosine  (intracellular)
   Genes: MetaCyc_GI1Q_4220_MONOMER

33. MNXR20176_i, EC 6.3.4.15
   a biotinylated [BCCP monomer] + diphosphate(3-) + AMP <=> a [biotin-carboxyl-carrier protein monomer] + ATP + biotin  (intracellular)
   Genes: MetaCyc_GI1Q_4434_MONOMER

34. MNXR49040_i, EC 2.8.1.6
   H(+) + biotin + 2 5'-deoxyadenosine + 2 L-methionine zwitterion + an unsulfurated sulfur acceptor <=> dethiobiotin(1-) + 2 S-adenosyl-L-methionine + S-sulfanyl-[acceptor]  (intracellular)
   Genes: MetaCyc_GI1Q_3161_MONOMER

35. MNXR49860_i, EC 2.8.1.-
   H(+) + S-adenosyl-L-homocysteine + 5'-deoxyadenosine + L-methionine zwitterion + an unsulfurated sulfur acceptor + 2-methylthio-N-6-isopentyl adenosine-37 tRNA <=> 2 S-adenosyl-L-methionine + N-6-isopentyl adenosine-37 tRNA + S-sulfanyl-[acceptor]  (intracellular)
   Genes: MetaCyc_GI1Q_3214_MONOMER or MetaCyc_GI1Q_3269_MONOMER

36. MNXR49917_i, EC 1.97.1.4
   S-adenosyl-L-methionine + a reduced flavodoxin + a [formate C acetyltransferase]-glycine <=> a [formate C acetyltransferase]-glycin -2-yl radical + a flavodoxin semiquinone + 5'-deoxyadenosine + L-methionine zwitterion  (intracellular)
   Genes: MetaCyc_GI1Q_2984_MONOMER or MetaCyc_GI1Q_3111_MONOMER or MetaCyc_GI1Q_4455_MONOMER

37. MNXR20781_i, EC 1.97.1.-
   S-adenosyl-L-methionine + an inactive ribonucleoside triphosphate reductase <=> an active ribonucleoside triphosphate reductase + 5'-deoxyadenosine + L-methionine zwitterion  (intracellular)
   Genes: MetaCyc_GI1Q_4153_MONOMER

38. MNXR57577_i, EC 4.1.99.17
   3 H(+) + 5'-deoxyadenosine + formate + L-methionine zwitterion + 4-amino-2-methyl-5-phosphonatomethylpyrimidine(2-) + carbon monoxide <=> S-adenosyl-L-methionine + 5-amino-1-(5-phosphonato-D-ribosyl)imidazol-3-ium  (intracellular)
   Genes: MetaCyc_GI1Q_4414_MONOMER

39. MNXR9219_i, EC 2.1.1.196
   2 H(+) + S-adenosyl-L-methionine + cobalt-precorrin-7 <=> CO(2) + S-adenosyl-L-homocysteine + cobalt-precorrin-8x  (intracellular)

40. MNXR37818_i
   cobalt-precorrin-8x <=> cobyrinate  (intracellular)

41. MNXR63614_i, EC 6.3.5.11
   2 H2O + 2 ATP + 2 L-glutamine zwitterion + cobyrinate <=> 3 H(+) + 2 ADP + 2 L-glutamate + 2 phosphate + cob(II)yrinic acid a,c diamide(4-)  (intracellular)

42. MNXR62101_i, EC 1.16.8.1
   3 H(+) + flavin mononucleotide + 2 cob(I)yrinate a,c-diamide <=> FMNH2 + 2 cob(II)yrinic acid a,c diamide(4-)  (intracellular)
   Genes: MetaCyc_GI1Q_3250_MONOMER

43. MNXR55407_i, EC 1.14.14.5
   H(+) + butanal + H2O + flavin mononucleotide + HSO(3)(-) <=> FMNH2 + dioxygen + butane-1-sulfonate  (intracellular)
   Genes: MetaCyc_GI1Q_2945_MONOMER

44. MNXR55404_i, EC 1.14.14.5
   H(+) + H2O + glycolaldehyde + flavin mononucleotide + HSO(3)(-) <=> 2-hydroxyethane-1-sulfonate + FMNH2 + dioxygen  (intracellular)
   Genes: MetaCyc_GI1Q_2945_MONOMER

45. MNXR23444_i, EC 1.14.99.40
   H(+) + NADH(2-) + FMNH2 + dioxygen <=> 5,6-dimethylbenzimidazole + D-erythrose 4-phosphate(2-) + unknown + NAD(+)  (intracellular)

46. MNXR24134_i
   selenophosphate + tRNA containing 5-methylaminomethyl-2-thiouridylate <=> tRNA containing 5-methylaminomethyl-2-selenouridine + unknown  (intracellular)
   Genes: MetaCyc_GI1Q_3408_MONOMER

47. NADH:acceptor oxidoreductase (MNXR56309_i), EC 1.6.99.3, 1.6.99.5
   H(+) + NADH(2-) + an oxidized electron acceptor <=> AH2 + NAD(+)  (intracellular)
   Genes: MetaCyc_GI1Q_1514_MONOMER or MetaCyc_GI1Q_1515_MONOMER or MetaCyc_GI1Q_1517_MONOMER or MetaCyc_GI1Q_1519_MONOMER or MetaCyc_GI1Q_1513_MONOMER or MetaCyc_GI1Q_1516_MONOMER

48. succinate:acceptor oxidoreductase (MNXR56677_i), EC 1.3.99.1
   AH2 + fumarate(2-) <=> succinate(2-) + an oxidized electron acceptor  (intracellular)
   Genes: EKO11_3155 or EKO11_3156 or EKO11_3157 or EKO11_3158 or EKO11_4159 or EKO11_4160 or EKO11_4161 or EKO11_4162 or MetaCyc_GI1Q_4237_MONOMER or MetaCyc_GI1Q_4243_MONOMER or MetaCyc_GI1Q_4244_MONOMER or MetaCyc_GI1Q_3212_MONOMER or MetaCyc_GI1Q_4242_MONOMER

49. MNXR62255_i
   2 H(+) + ascorbate + an oxidized electron acceptor <=> AH2 + Ascorbate radical  (intracellular)

50. MNXR62000_i
   pyruvate + AH2 <=> (S)-lactate + an oxidized electron acceptor  (intracellular)
   Genes: MetaCyc_GI1Q_152_MONOMER or MetaCyc_GI1Q_3135_MONOMER

51. MNXR63289_i
   H(+) + 2-acetyllactate + an oxidized electron acceptor <=> CO(2) + butane-2,3-dione + AH2  (intracellular)

52. MNXR63946_i
   H(+) + H2O + (Z)-3-aminoacrylate + an oxidized electron acceptor <=> AH2 + (Z)-3-aminoperacrylic acid  (intracellular)
   Genes: MetaCyc_GI1Q_2869_MONOMER

53. hydrogen:(acceptor) oxidoreductase (MNXR57817_i), EC 1.12.1.2, 1.12.2.1, 1.12.99.6
   AH2 <=> an oxidized electron acceptor + H2  (intracellular)
   Genes: MetaCyc_GI1Q_730_MONOMER or MetaCyc_GI1Q_2906_MONOMER or MetaCyc_GI1Q_729_MONOMER or MetaCyc_GI1Q_2908_MONOMER

54. (R)-2-hydroxy-acid:acceptor 2-oxidoreductase (MNXR56597_i), EC 1.1.99.6
   pyruvate + AH2 <=> (R)-lactate + an oxidized electron acceptor  (intracellular)
   Genes: MetaCyc_GI1Q_176_MONOMER or MetaCyc_GI1Q_833_MONOMER or MetaCyc_GI1Q_1478_MONOMER or MetaCyc_GI1Q_2477_MONOMER or MetaCyc_GI1Q_2848_MONOMER

55. AMP,sulfite:acceptor oxidoreductase (adenosine-5'-phosphosulfate-forming) (MNXR56711_i), EC 1.8.99.2
   2 H(+) + AMP + HSO(3)(-) + an oxidized electron acceptor <=> AH2 + adenosine 5'-phosphosulfate  (intracellular)
   Genes: MetaCyc_GI1Q_1022_MONOMER

56. NADPH:acceptor oxidoreductase (MNXR56260_i), EC 1.6.99.1, 1.6.99.6
   H(+) + NADPH + an oxidized electron acceptor <=> AH2 + NADP(+)  (intracellular)
   Genes: MetaCyc_GI1Q_395_MONOMER or MetaCyc_GI1Q_703_MONOMER or MetaCyc_GI1Q_2450_MONOMER or MetaCyc_GI1Q_2985_MONOMER or MetaCyc_GI1Q_3941_MONOMER

57. MNXR62777_i, EC 1.3.99.-
   H(+) + AH2 + N-methylmyosmine <=> (S)-nicotine + an oxidized electron acceptor  (intracellular)

58. MNXR62780_i
   H2O + an oxidized electron acceptor + 4-oxo-4-(pyridin-3-yl)butanoate <=> AH2 + 4-(6-hydroxypyridin-3-yl)-4-oxobutanoate  (intracellular)

59. MNXR63676_i
   AH2 + benzoylsuccinyl-CoA <=> 2-carboxymethyl-3-hydroxyphenylpropionyl-CoA + an oxidized electron acceptor  (intracellular)
   Genes: MetaCyc_GI1Q_2462_MONOMER

60. MNXR62055_i, EC 1.14.-.-
   H2O + 3-demethylubiquinol-8 + an oxidized electron acceptor <=> 5-methoxy-2-methyl-3-octaprenylhydroquinone + AH2 + dioxygen  (intracellular)
   Genes: MetaCyc_GI1Q_3268_MONOMER

61. MNXR36762_i, EC 2.1.1.201
   H(+) + 5-methoxy-2-methyl-3-octaprenylhydroquinone + S-adenosyl-L-homocysteine <=> S-adenosyl-L-methionine + 6-methoxy-2-octaprenylhydroquinone  (intracellular)
   Genes: MetaCyc_GI1Q_4624_MONOMER

62. MNXR36761_i, EC 1.14.13.-
   H2O + NADP(+) + 6-methoxy-2-octaprenylhydroquinone <=> H(+) + 2-methoxy-6-(all-trans-octaprenyl)phenol + dioxygen + NADPH  (intracellular)
   Genes: MetaCyc_GI1Q_839_MONOMER

63. MNXR26753_i, EC 1.10.3.9
   2 plastoquinol-9 + dioxygen <=> 2 plastoquinone-9 + 2 H2O + 4 hnu  (intracellular)
   Genes: MetaCyc_GI1Q_1512_MONOMER or MetaCyc_GI1Q_1520_MONOMER

64. MNXR62581_i, EC 1.6.5.2
   H(+) + plastoquinone-9 + NADPH <=> plastoquinol-9 + NADP(+)  (intracellular)

65. MNXR1262_i
   H(+) + cobalt-precorrin-6A + NADPH <=> cobalt-precorrin-6B + NADP(+)  (intracellular)

66. MNXR17541_i, EC 2.1.1.-
   H(+) + S-adenosyl-L-homocysteine + cobalt-precorrin-7 <=> S-adenosyl-L-methionine + cobalt-precorrin-6B  (intracellular)

67. MNXR9218_i, EC 2.1.1.195
   2 H(+) + S-adenosyl-L-homocysteine + cobalt-precorrin-6A <=> S-adenosyl-L-methionine + cobalt-precorrin-5B  (intracellular)

68. MNXR9226_i, EC 3.7.1.12
   H2O + cobalt-precorrin-5A <=> H(+) + cobalt-precorrin-5B + acetaldehyde  (intracellular)

69. fluoroacetaldehyde:L-threonine aldehydetransferase (MNXR8202_i), EC 2.2.1.8
   4-fluoro-L-threonine zwitterion + acetaldehyde <=> L-threonine zwitterion + fluoroacetaldehyde  (intracellular)

70. fluoroacetaldehyde:NAD+ oxidoreductase (MNXR8037_i), EC 1.2.1.69
   H2O + fluoroacetaldehyde + NAD(+) <=> 2 H(+) + NADH(2-) + fluoroacetate  (intracellular)

71. MNXR22348_i
   NADH(2-) + H2O <=> (6S)-6beta-hydroxy-1,4,5,6-tetrahydronicotinamide adenine dinucleotide  (intracellular)

72. MNXR22349_i
   NADH(2-) + H2O <=> (6R)-6beta-hydroxy-1,4,5,6-tetrahydronicotinamide adenine dinucleotide  (intracellular)

73. MNXR23982_i
   H2O + dimethyl sulfide + NAD(+) <=> H(+) + NADH(2-) + dimethyl sulfoxide  (intracellular)
   Genes: MetaCyc_GI1Q_2232_MONOMER or MetaCyc_GI1Q_2233_MONOMER or MetaCyc_GI1Q_2990_MONOMER or MetaCyc_GI1Q_2991_MONOMER

74. MNXR52032_i, EC 1.8.5.3
   H2O + dimethyl sulfide + a menaquinone <=> a menaquinol + dimethyl sulfoxide  (intracellular)
   Genes: MetaCyc_GI1Q_2232_MONOMER or MetaCyc_GI1Q_2233_MONOMER or MetaCyc_GI1Q_2234_MONOMER or MetaCyc_GI1Q_2235_MONOMER or MetaCyc_GI1Q_2990_MONOMER or MetaCyc_GI1Q_2991_MONOMER or MetaCyc_GI1Q_2992_MONOMER

75. MNXR63898_i, EC 1.12.99.6
   2 H(+) + H2 + a menaquinone <=> 2 H(+) + a menaquinol  (intracellular)
   Genes: MetaCyc_GI1Q_730_MONOMER or MetaCyc_GI1Q_2907_MONOMER or MetaCyc_GI1Q_729_MONOMER or MetaCyc_GI1Q_2908_MONOMER

76. MNXR52433_i, EC 1.7.2.3
   H2O + trimethylamine + a menaquinone <=> H(+) + a menaquinol + trimethylamine N-oxide  (intracellular)
   Genes: MetaCyc_GI1Q_178_MONOMER or MetaCyc_GI1Q_1938_MONOMER or MetaCyc_GI1Q_2882_MONOMER

77. MNXR52426_i, EC 1.7.5.1
   2 H(+) + nitrite + H2O + a menaquinone <=> 2 H(+) + nitrate + a menaquinol  (intracellular)
   Genes: MetaCyc_GI1Q_2397_MONOMER or MetaCyc_GI1Q_2672_MONOMER or MetaCyc_GI1Q_2673_MONOMER

78. MNXR63934_i, EC 1.3.5.3
   protoporphyrinogen(2-) + 3 a menaquinone <=> 3 a menaquinol + Protoporphyrin  (intracellular)
   Genes: MetaCyc_GI1Q_4609_MONOMER

79. MNXR52452_i, EC 1.1.5.4
   a menaquinol + oxaloacetate <=> a menaquinone + (S)-malate  (intracellular)
   Genes: MetaCyc_GI1Q_1578_MONOMER

80. MNXR52112_i, EC 1.3.5.4
   succinate(2-) + a menaquinone <=> a menaquinol + fumarate(2-)  (intracellular)
   Genes: MetaCyc_GI1Q_4237_MONOMER or MetaCyc_GI1Q_4241_MONOMER or MetaCyc_GI1Q_4243_MONOMER or MetaCyc_GI1Q_4244_MONOMER

81. MNXR55084_i, EC 1.4.3.-, 1.4.3.16
   H(+) + succinate(2-) + Iminoaspartate <=> L-aspartate(1-) + fumarate(2-)  (intracellular)
   Genes: MetaCyc_GI1Q_1185_MONOMER

82. MNXR36924_i, EC 3.4.13.21
   an L-amino acid + L-aspartate(1-) <=> a dipetide with aspartate at N-terminal + H2O  (intracellular)
   Genes: MetaCyc_GI1Q_4387_MONOMER

83. MNXR20784_i, EC 6.3.4.5
   H(+) + canavaninosuccinate + diphosphate(3-) + AMP <=> O-ureidohomoserine + ATP + L-aspartate(1-)  (intracellular)
   Genes: MetaCyc_GI1Q_555_MONOMER

84. MNXR22505_i, EC 4.3.2.1
   L-canavanine + fumarate(2-) <=> canavaninosuccinate  (intracellular)
   Genes: MetaCyc_GI1Q_4447_MONOMER

85. MNXR37177_i, EC 1.1.5.4
   a quinone + (S)-malate <=> a quinol + oxaloacetate  (intracellular)
   Genes: MetaCyc_GI1Q_152_MONOMER or MetaCyc_GI1Q_497_MONOMER or MetaCyc_GI1Q_1578_MONOMER or MetaCyc_GI1Q_3135_MONOMER

86. NADPH:quinone oxidoreductase (MNXR60400_i), EC 1.6.5.10, 1.6.5.2
   H(+) + a quinone + NADPH <=> a quinol + NADP(+)  (intracellular)
   Genes: MetaCyc_GI1Q_395_MONOMER or MetaCyc_GI1Q_703_MONOMER or MetaCyc_GI1Q_1578_MONOMER or MetaCyc_GI1Q_2450_MONOMER or MetaCyc_GI1Q_2985_MONOMER or MetaCyc_GI1Q_3941_MONOMER

87. MNXR64180_i, EC 1.1.5.8
   a quinone + shikimate <=> a quinol + 3-Dehydroshikimate  (intracellular)
   Genes: MetaCyc_GI1Q_2125_MONOMER

88. MNXR21508_i, EC 1.3.1.10
   H(+) + an enoylglutaryl-[acp] methyl ester + NADPH <=> a glutaryl-[acp] methyl ester + NADP(+)  (intracellular)

89. MNXR37413_i, EC 2.3.1.41
   a 3-oxo-pimelyl-[acp] methyl ester + CO(2) + holo-[acyl-carrier protein] <=> a glutaryl-[acp] methyl ester + a malonyl-[acp]  (intracellular)
   Genes: MetaCyc_GI1Q_2791_MONOMER

90. MNXR62388_i, EC 2.3.1.180
   a 3-oxo-glutaryl-[acp] methyl ester + CoA + CO(2) <=> a malonyl-[acp] + malonyl-CoA methyl ester  (intracellular)

91. MNXR62017_i, EC 2.3.1.39
   H(+) + holo-[acyl-carrier protein] + malonyl-CoA <=> CoA + a malonyl-[acp]  (intracellular)
   Genes: MetaCyc_GI1Q_2790_MONOMER or MetaCyc_GI1Q_2851_MONOMER

92. MNXR37884_i, EC 2.3.1.41
   CO(2) + a 3-oxo-myristoyl-[acp] + holo-[acyl-carrier protein] <=> a dodecanoyl-[acp] + a malonyl-[acp]  (intracellular)
   Genes: MetaCyc_GI1Q_2791_MONOMER

93. MNXR37881_i, EC 2.3.1.41
   CO(2) + a 3-oxo-octanoyl-[acp] + holo-[acyl-carrier protein] <=> a malonyl-[acp] + a hexanoyl-[acp]  (intracellular)
   Genes: MetaCyc_GI1Q_2791_MONOMER

94. MNXR24531_i, EC 2.3.1.41
   CoA + CO(2) + a 3-oxo-behenoyl-[acp] <=> icosanoyl-CoA(4-) + a malonyl-[acp]  (intracellular)
   Genes: MetaCyc_GI1Q_1475_MONOMER or MetaCyc_GI1Q_2787_MONOMER or MetaCyc_GI1Q_2791_MONOMER

95. MNXR37882_i, EC 2.3.1.41
   CO(2) + a 3-oxo-decanoyl-[acp] + holo-[acyl-carrier protein] <=> an octanoyl-[acp] + a malonyl-[acp]  (intracellular)
   Genes: MetaCyc_GI1Q_2791_MONOMER

96. MNXR62757_i, EC 2.3.1.181
   holo-[acyl-carrier protein] + a [glycine-cleavage complex H protein] N6-octanoyl-L-lysine <=> an octanoyl-[acp] + glycine cleavage system lipoyl carrier  (intracellular)
   Genes: MetaCyc_GI1Q_3300_MONOMER

97. MNXR63794_i, EC 2.3.1.41
   H(+) + an octanoyl-[acp] + malonyl-CoA <=> CoA + CO(2) + a 3-oxo-decanoyl-[acp]  (intracellular)
   Genes: MetaCyc_GI1Q_1475_MONOMER or MetaCyc_GI1Q_2787_MONOMER or MetaCyc_GI1Q_2791_MONOMER

98. MNXR23871_i, EC 1.1.1.100
   H(+) + NADPH + a 3-oxo-decanoyl-[acp] <=> NADP(+) + an (R)-3-hydroxydecanoyl-[acp]  (intracellular)
   Genes: MetaCyc_GI1Q_2789_MONOMER

99. MNXR20342_i, EC 4.2.1.59
   H2O + a trans-Δ2-decenoyl-[acp] <=> an (R)-3-hydroxydecanoyl-[acp]  (intracellular)
   Genes: MetaCyc_GI1Q_2926_MONOMER

100. MNXR21512_i, EC 1.3.1.10
   H(+) + an enoylpimelyl-[acp] methyl ester + NADPH <=> a pimelyl-[acp] methyl ester + NADP(+)  (intracellular)

101. MNXR21513_i, EC 3.1.1.85
   H(+) + a pimelyl-[acp] + methanol <=> a pimelyl-[acp] methyl ester + H2O  (intracellular)

102. 2-dehydro-D-gluconate:NADP+ 2-oxidoreductase (MNXR1609_i), EC 1.1.1.274
   H(+) + NADPH + 2,5-didehydro-D-gluconate <=> NADP(+) + 2-dehydro-D-gluconate  (intracellular)
   Genes: MetaCyc_GI1Q_716_MONOMER

103. RXN-14050
   1-pyrroline-3-hydroxy-5-carboxylate + NADP(+) + 2 H2O <=> NADPH + H(+) + 4-hydroxy-L-glutamate: C5H8NO5  (intracellular)
   Genes: MetaCyc_GI1Q_2419_MONOMER or MetaCyc_GI1Q_2865_MONOMER

104. MNXR64075_i, EC 1.1.1.100
   H(+) + a cis,cis-delta11,23-3-oxo-C42:2-[acp] + NADPH <=> a cis,cis-delta11,23-3-hydroxyC42:2-[acp] + NADP(+)  (intracellular)
   Genes: MetaCyc_GI1Q_2789_MONOMER

105. MNXR23874_i, EC 1.1.1.100
   H(+) + NADPH + a 3-oxo-dodecanoyl-[acp] <=> a (R)-3-hydroxydodecanoyl-[acp] + NADP(+)  (intracellular)
   Genes: MetaCyc_GI1Q_2789_MONOMER

106. MNXR23875_i, EC 4.2.1.59
   H2O + a trans dodec-2-enoyl-[acp] <=> a (R)-3-hydroxydodecanoyl-[acp]  (intracellular)

107. MNXR64058_i, EC 1.1.1.100
   H(+) + a cis,cis-delta5,17-3-oxo-C36:2-[acp] + NADPH <=> a cis,cis-delta5,17-3-hydroxyC36:2[acp] + NADP(+)  (intracellular)
   Genes: MetaCyc_GI1Q_2789_MONOMER

108. MNXR64025_i, EC 1.1.1.100
   H(+) + a cis,cis-delta17,35-3-oxo-C54:2-[acp] + NADPH <=> a cis,cis-delta17,35-3-hydroxyC54:2-[acp] + NADP(+)  (intracellular)
   Genes: MetaCyc_GI1Q_2789_MONOMER

109. MNXR64037_i, EC 1.1.1.100
   H(+) + a cis,cis-delta9,21-3-oxo-C40:2-[acp] + NADPH <=> a cis,cis-delta9,21-3-hydroxyC40:2-[acp] + NADP(+)  (intracellular)
   Genes: MetaCyc_GI1Q_2789_MONOMER

110. MNXR23868_i, EC 1.1.1.100
   H(+) + NADPH + a 3-oxo-octanoyl-[acp] <=> a (R)-3-hydroxyoctanoyl-[acp] + NADP(+)  (intracellular)
   Genes: MetaCyc_GI1Q_2789_MONOMER

111. MNXR20007_i, EC 4.2.1.59
   H2O + a trans oct-2-enoyl-[acp] <=> a (R)-3-hydroxyoctanoyl-[acp]  (intracellular)

112. MNXR24442_i, EC 1.1.1.100
   NADPH + a 3-oxo-behenoyl-[acp] <=> NADP(+) + a (R)-3-hydroxybehenoyl-[acp]  (intracellular)
   Genes: MetaCyc_GI1Q_2789_MONOMER

113. MNXR24505_i, EC 4.2.1.-
   H2O + a trans-docos-2-enoyl-[acp] <=> a (R)-3-hydroxybehenoyl-[acp]  (intracellular)

114. RXN-14014
   (4S)-4-hydroxy-2,3,4,5-tetrahydro-(2S)-dipicolinate + NADPH + H(+) <=> (S)-2,3,4,5-tetrahydrodipicolinate(2-) + NADP(+) + H2O  (intracellular)
   Genes: MetaCyc_GI1Q_3957_MONOMER

115. MNXR64011_i, EC 1.1.1.100
   H(+) + a cis,cis-delta13,31-3-oxo-C50:2-[acp] + NADPH <=> a cis,cis-delta13,31-3-hydroxy C50:2-[acp] + NADP(+)  (intracellular)
   Genes: MetaCyc_GI1Q_2789_MONOMER

116. MNXR24130_i, EC 1.1.1.100
   H(+) + a 3-oxo-cis-Δ5-dodecenoyl-[acp] + NADPH <=> a 3R-hydroxy cis Δ5-dodecenoyl-[acp] + NADP(+)  (intracellular)
   Genes: MetaCyc_GI1Q_2789_MONOMER

117. MNXR24131_i, EC 4.2.1.59
   a trans-Δ3-cis-Δ5-dodecenoyl-[acp] + H2O <=> a 3R-hydroxy cis Δ5-dodecenoyl-[acp]  (intracellular)
   Genes: MetaCyc_GI1Q_3813_MONOMER

118. MNXR23878_i, EC 1.1.1.100
   H(+) + NADPH + a 3-oxo-myristoyl-[acp] <=> NADP(+) + an (3R)-3-hydroxymyristoyl-[acp]  (intracellular)
   Genes: MetaCyc_GI1Q_2789_MONOMER

119. MNXR23879_i, EC 4.2.1.59
   H2O + a trans tetradec-2-enoyl-[acp] <=> an (3R)-3-hydroxymyristoyl-[acp]  (intracellular)

120. MNXR38093_i, EC 2.3.1.191
   H(+) + UDP-2,3-bis(3-hydroxytetradecanoyl)-D-glucosamine(2-) + holo-[acyl-carrier protein] <=> UDP-3-O-[(3R)-3-hydroxytetradecanoyl]-D-glucosamine(1-) + an (3R)-3-hydroxymyristoyl-[acp]  (intracellular)
   Genes: MetaCyc_GI1Q_3814_MONOMER

121. MNXR38095_i, EC 2.3.1.129
   UDP-N-acetyl-alpha-D-glucosamine(2-) + an (3R)-3-hydroxymyristoyl-[acp] <=> UDP-3-O-[(3R)-3-hydroxytetradecanoyl]-N-acetyl-alpha-D-glucosamine + holo-[acyl-carrier protein]  (intracellular)
   Genes: MetaCyc_GI1Q_3812_MONOMER

122. MNXR37414_i, EC 2.3.1.47
   H(+) + a pimelyl-[acp] + L-alanine zwitterion <=> 8-amino-7-oxononanoic acid zwitterion + CO(2) + holo-[acyl-carrier protein]  (intracellular)
   Genes: MetaCyc_GI1Q_748_MONOMER or MetaCyc_GI1Q_3160_MONOMER

123. MNXR38007_i, EC 2.3.1.51
   1-palmitoyl-sn-glycerol 3-phosphate + a palmitoyl-[acp] <=> dipalmitoyl phosphatidate + holo-[acyl-carrier protein]  (intracellular)
   Genes: MetaCyc_GI1Q_711_MONOMER

124. MNXR63931_i, EC 2.3.1.51
   a 1,2-diacylglycerol-3-phosphate + holo-[acyl-carrier protein] <=> 1-acyl-sn-glycerol 3-phosphate + a 2,3,4-saturated fatty acyl-[acp]  (intracellular)
   Genes: MetaCyc_GI1Q_711_MONOMER

125. acyl-ACP:1-acyl-sn-glycerol-3-phosphate 2-O-acyltransferase (MNXR61131_i), EC 2.3.1.51
   a 1,2-diacylglycerol-3-phosphate + holo-[acyl-carrier protein] <=> 1-acyl-sn-glycerol 3-phosphate + acyl-[acyl-carrier protein]  (intracellular)
   Genes: MetaCyc_GI1Q_711_MONOMER

126. acyl-ACP:sn-glycerol-3-phosphate 1-O-acyltransferase (MNXR61130_i), EC 2.3.1.15
   sn-glycerol 3-phosphate(2-) + acyl-[acyl-carrier protein] <=> 1-acyl-sn-glycerol 3-phosphate + holo-[acyl-carrier protein]  (intracellular)
   Genes: MetaCyc_GI1Q_4362_MONOMER

127. MNXR37883_i, EC 2.3.1.41
   CO(2) + a 3-oxo-dodecanoyl-[acp] + holo-[acyl-carrier protein] <=> a decanoyl-[acp] + a malonyl-[acp]  (intracellular)
   Genes: MetaCyc_GI1Q_2791_MONOMER

128. MNXR63795_i, EC 2.3.1.41
   H(+) + a decanoyl-[acp] + malonyl-CoA <=> CoA + CO(2) + a 3-oxo-dodecanoyl-[acp]  (intracellular)
   Genes: MetaCyc_GI1Q_1475_MONOMER or MetaCyc_GI1Q_2787_MONOMER or MetaCyc_GI1Q_2791_MONOMER

129. MNXR11510_i, EC 6.3.4.6
   2 H(+) + urea-1-carboxylate + ADP + phosphate <=> urea + CO(2) + H2O + ATP  (intracellular)
   Genes: MetaCyc_GI1Q_3224_MONOMER

130. MNXR19607_i, EC 1.2.4.2
   2 H(+) + a [2-oxoglutarate dehydrogenase E2 protein] N6-lipoyl-L-lysine + 2-oxoglutarate <=> a [2-oxoglutarate dehydrogenase E2 protein] N6-S-succinyldihydrolipoyl-L-lysine + CO(2)  (intracellular)
   Genes: MetaCyc_GI1Q_3211_MONOMER

131. MNXR63852_i, EC 2.3.1.61
   H(+) + a [2-oxoglutarate dehydrogenase E2 protein] N6-dihydrolipoyl-L-lysine + succinyl-CoA <=> CoA + a [2-oxoglutarate dehydrogenase E2 protein] N6-S-succinyldihydrolipoyl-L-lysine  (intracellular)

132. MNXR63219_i
   H(+) + a 2(R)-hydroperoxy fatty acid <=> CO(2) + H2O + fatty aldehyde  (intracellular)

133. MNXR64144_i, EC 1.2.1.-
   H2O + fatty aldehyde + NAD(+) <=> 2 H(+) + NADH(2-) + a 2,3,4-saturated fatty acid  (intracellular)

134. MNXR61858_i, EC 6.2.1.3
   diphosphate(3-) + AMP + a 2,3,4-saturated fatty acyl CoA <=> CoA + ATP + a 2,3,4-saturated fatty acid  (intracellular)
   Genes: MetaCyc_GI1Q_3591_MONOMER

135. MNXR64197_i, EC 3.1.2.2
   H2O + a 2,3,4-saturated fatty acyl CoA <=> H(+) + CoA + a 2,3,4-saturated fatty acid  (intracellular)

136. MNXR26379_i, EC 1.17.1.4
   2 H(+) + NADH(2-) + urate <=> 9H-xanthine + H2O + NAD(+)  (intracellular)
   Genes: MetaCyc_GI1Q_881_MONOMER or MetaCyc_GI1Q_866_MONOMER

137. MNXR37261_i, EC 1.14.13.83
   H2O + NAD(+) + precorrin-3B <=> H(+) + NADH(2-) + precorrin-3A(7-) + dioxygen  (intracellular)

138. FADH2:NAD+ oxidoreductase (MNXR55357_i), EC 1.5.1.37, 1.5.1.45
   2 H(+) + NADH(2-) + FAD <=> H(+) + FADH2 + NAD(+)  (intracellular)
   Genes: MetaCyc_GI1Q_4047_MONOMER

139. MNXR23954_i, EC 1.3.1.9
   H(+) + NADH(2-) + a trans hexadecenoyl-[acp] <=> a palmitoyl-[acp] + NAD(+)  (intracellular)

140. RXN3O-1803
   a palmitoyl-[acp] + a malonyl-[acp] <=> a 3-oxo-stearoyl-[acp] + CO(2) + holo-[acyl-carrier protein]  (intracellular)
   Genes: MetaCyc_GI1Q_2791_MONOMER

141. MNXR63788_i, EC 2.3.1.41
   H(+) + a palmitoyl-[acp] + malonyl-CoA <=> a 3-oxo-stearoyl-[acp] + CoA + CO(2)  (intracellular)
   Genes: MetaCyc_GI1Q_1475_MONOMER or MetaCyc_GI1Q_2787_MONOMER or MetaCyc_GI1Q_2791_MONOMER

142. MNXR23932_i, EC 1.1.1.100
   H(+) + a 3-oxo-stearoyl-[acp] + NADPH <=> a (R)-3-hydroxystearoyl-[acp] + NADP(+)  (intracellular)

143. MNXR23933_i, EC 4.2.1.59
   a trans-octadec-2-enoyl-[acp] + H2O <=> a (R)-3-hydroxystearoyl-[acp]  (intracellular)

144. MNXR64052_i, EC 1.1.1.100
   H(+) + a cis-delta7-3-oxo-C26:1-[acp] + NADPH <=> a cis-delta7-3-hydroxyC26:1-[acp] + NADP(+)  (intracellular)
   Genes: MetaCyc_GI1Q_2789_MONOMER

145. MNXR64073_i, EC 1.1.1.100
   H(+) + a cis,cis-delta9,27-3-oxo-C46:2-[acp] + NADPH <=> a cis,cis-delta9,27-3-hydroxyC46:2-[acp] + NADP(+)  (intracellular)
   Genes: MetaCyc_GI1Q_2789_MONOMER

146. MNXR64065_i, EC 1.1.1.100
   H(+) + a cis,cis-delta15,27-3-oxo-C46:2-[acp] + NADPH <=> a cis,cis-delta15,27-3-hydroxyC46:2-[acp] + NADP(+)  (intracellular)
   Genes: MetaCyc_GI1Q_2789_MONOMER

147. MNXR64059_i, EC 1.1.1.100
   H(+) + a cis,cis-delta19,37-3-oxo-C56:2-[acp] + NADPH <=> a cis,cis-delta19,37-3-hydroxy-C56:2-[acp] + NADP(+)  (intracellular)
   Genes: MetaCyc_GI1Q_2789_MONOMER

148. MNXR64051_i, EC 1.1.1.100
   H(+) + a cis-delta15-3-oxo-C34:1-[acp] + NADPH <=> a cis-delta15-3-hydroxyC34:1-[acp] + NADP(+)  (intracellular)
   Genes: MetaCyc_GI1Q_2789_MONOMER

149. MNXR64039_i, EC 1.1.1.100
   H(+) + a cis-delta13-3-oxo-C32:1-[acp] + NADPH <=> a cis-delta13-3-hydroxyC32:1-[acp] + NADP(+)  (intracellular)
   Genes: MetaCyc_GI1Q_2789_MONOMER

150. MNXR23888_i, EC 1.1.1.100
   H(+) + a 3-oxo-petroslinoyl-[acp] + NADPH <=> a (R)-3-hydroxypetroselinoyl-[acp] + NADP(+)  (intracellular)
   Genes: MetaCyc_GI1Q_2789_MONOMER

151. MNXR23889_i, EC 4.2.1.-
   a petrosel-2-enoyl-[acp] + H2O <=> a (R)-3-hydroxypetroselinoyl-[acp]  (intracellular)

152. MNXR21506_i, EC 1.1.1.100
   H(+) + a 3-oxo-glutaryl-[acp] methyl ester + NADPH <=> a 3R-hydroxyglutaryl-[acp] methyl ester + NADP(+)  (intracellular)
   Genes: MetaCyc_GI1Q_2789_MONOMER

153. MNXR21507_i, EC 4.2.1.59
   a 3R-hydroxyglutaryl-[acp] methyl ester <=> an enoylglutaryl-[acp] methyl ester + H2O  (intracellular)